ecModel (SysBioChalmers/EnzymeConstrained_humanModels): Pyrimidine catabolism
Organism: Homo sapiens
6 reactions and 4 genes.
The model file names no subsystems; reactions are grouped by the subsystem or pathway that their identifiers have in BiGG, VMH, KEGG or MetaCyc, so a group may be only a fragment of its pathway.

- H2O + dTDP => pmet_r0494 in the extracellular. DTDP Diphosphohydrolase (arm), encoded by ENTPD1 or ENTPD3 or ENTPD8.
- H2O + dTTP => pmet_r0497 in the extracellular. DTTP Nucleotidohydrolase (arm), encoded by ENTPD1 or ENTPD3 or ENTPD8.
- H+ + Pi + dTMP => pmet_r0494_REV in the extracellular. DTDP Diphosphohydrolase (reversible) (arm), encoded by ENTPD1 or ENTPD3 or ENTPD8.
- H+ + Pi + dTDP => pmet_r0497_REV in the extracellular. DTTP Nucleotidohydrolase (reversible) (arm), encoded by ENTPD1 or ENTPD3 or ENTPD8.
- H2O + dGTP + 4.2735e-07 prot_Q9BY32 => H+ + PPi + dGMP in the extracellular. 2-Deoxyguanosine 5-Triphosphate Pyrophosphohydrolase (No1), encoded by ITPA.
- H+ + PPi + dGMP + 4.2735e-07 prot_Q9BY32 => H2O + dGTP in the extracellular. 2-Deoxyguanosine 5-Triphosphate Pyrophosphohydrolase (reversible) (No1), encoded by ITPA.

Genes: ITPA, ENTPD1, ENTPD3, ENTPD8